One subsystem of AGORA2 Cutibacterium acnes HL092PA1, a genome-scale metabolic model of Cutibacterium acnes HL092PA1, version 2.01: 10 reactions and 13 genes.

1. Erythrose 4-phosphate dehydrogenase, EC 1.2.1.72
   D-Erythrose 4-phosphate + Water + Nicotinamide adenine dinucleotide <=> 4-Phospho-D-erythronate + 2 proton + Nicotinamide adenine dinucleotide - reduced  (cytosol)
   Genes: 765086.3.1267.peg
   MetaNetX MNXR1822

2. Erythronate 4-phosphate (4per) dehydrogenase, EC 1.1.1.290
   4-Phospho-D-erythronate + Nicotinamide adenine dinucleotide <=> proton + Nicotinamide adenine dinucleotide - reduced + 2-Oxo-3-hydroxy-4-phosphobutanoate  (cytosol)
   Genes: 765086.3.1728_4.peg
   MetaNetX MNXR4160

3. O-Phospho-4-hydroxy-L-threonine:2-oxoglutarate aminotransferase, EC 2.6.1.52
   L-glutamate + 2-Oxo-3-hydroxy-4-phosphobutanoate <=> 2-Oxoglutarate + O-Phospho-4-hydroxy-L-threonine  (cytosol)
   Genes: 765086.3.74.peg
   MetaNetX MNXR32039

4. 4-Hydroxy-L-threonine synthase, EC 4.2.3.1
   Water + O-Phospho-4-hydroxy-L-threonine => 4-Hydroxy-L-threonine + hydrogenphosphate  (cytosol)
   Genes: HMPREF9584_RS03360 or WP_002517967.1
   MetaNetX MNXR239

5. Pyridoxine biosynthesis glutamine amidotransferase, EC 2.4.2.-
   Glyceraldehyde 3-phosphate + L-glutamine + D-ribulose 5-phosphate(2-) => L-glutamate + 3 Water + proton + hydrogenphosphate + Pyridoxal 5-phosphate  (cytosol)
   Genes: HMPREF9584_RS04800 or HMPREF9584_RS04805
   MetaNetX MNXR79873

6. Pyridoxamine Kinase, EC 2.7.1.35
   ATP + Pyridoxamine => ADP + proton + Pyridoxamine 5-phosphate  (cytosol)
   Genes: (HMPREF9584_RS03505 or WP_002526327.1) or (HMPREF9584_RS03365 or WP_002526332.1)
   Rhea 25107; KEGG R02493; MetaNetX MNXR103357

7. Pyridoxamine 5-Phosphate Oxidase, EC 1.4.3.5
   Water + O2 + Pyridoxamine 5-phosphate => Hydrogen peroxide + Ammonium + Pyridoxal 5-phosphate  (cytosol)
   Genes: WP_002514275.1
   MetaNetX MNXR84084

8. Pyridoxal Kinase, EC 2.7.1.35
   ATP + Pyridoxal => ADP + proton + Pyridoxal 5-phosphate  (cytosol)
   Genes: 765086.3.2439_12.peg
   Rhea 10227; KEGG R00174; MetaNetX MNXR103361

9. Pyridoxine Kinase, EC 2.7.1.35
   ATP + Pyridoxine => ADP + proton + Pyridoxine 5-phosphate  (cytosol)
   Genes: (WP_002526327.1 or HMPREF9584_RS03505) or (HMPREF9584_RS03365 or WP_002526332.1)
   Rhea 25111; KEGG R01909; MetaNetX MNXR103362

10. pyridoxine 5-phosphate oxidase (anaerboic, EC 1.4.3.5
   Nicotinamide adenine dinucleotide + Pyridoxine 5-phosphate => proton + Nicotinamide adenine dinucleotide - reduced + Pyridoxal 5-phosphate  (cytosol)

Subsystem: Vitamin B6 metabolism